MetaCyc:L-citrulline biosynthesis in an organism or community that the file does not name
Subsystem of Model Exported from COBRA Toolbox (emilpaulitz/PCM), a genome-scale metabolic model of an organism or community that the file does not name. It holds 5 reactions and 28 genes.

reaction | equation | compartment | EC | gene rule | PMID
L-glutamine amidohydrolase | H2O, water + Glutamine => Ammonia + Glutamate | chloroplast | 1.4.7.1, 2.6.1.85, 6.3.4.2, 6.3.5.5 | LOC122027017 or LOC122029324 or LOC122051435 or LOC122055660 or lcl_NC_055990.1_prot_XP_042468513.1_894 or lcl_NC_055990.1_prot_XP_042468514.1_895 or lcl_NC_055991.1_prot_XP_042473131.1_588 or lcl_NC_056004.1_prot_XP_042440891.1_16 or lcl_NC_056004.1_prot_XP_042440892.1_17 or lcl_NC_056004.1_prot_XP_042440893.1_18 or lcl_NC_056006.1_prot_XP_042448208.1_2050 or lcl_NC_056006.1_prot_XP_042448209.1_2051 or lcl_NC_056006.1_prot_XP_042448210.1_2052 or lcl_NC_056007.1_prot_XP_042448324.1_2119 or lcl_NC_056007.1_prot_XP_042448325.1_2120 or lcl_NC_056007.1_prot_XP_042448327.1_2121 | -
L-ornithine:2-oxo-acid aminotransferase | alpha-Ketoglutarate, 2-Oxoglutarate + L-Ornithine + H+, proton <=> Glutamate + L-glutamic | chloroplast | 2.6.1.13 | - | -
(spontaneous) | L-glutamic <=> H2O, water + H+, proton + (S)-1-pyrroline-5-carboxylate | chloroplast | - | - | -
L-arginine amidinohydrolase | H2O, water + L-Arginine <=> L-Ornithine + Urea | chloroplast | 3.5.3.1 | lcl_NC_055988.1_prot_XP_042459429.1_4584 or lcl_NC_056000.1_prot_XP_042421496.1_4057 or lcl_NC_056000.1_prot_XP_042421497.1_4058 or lcl_NC_056000.1_prot_XP_042421498.1_4059 or lcl_NC_056001.1_prot_XP_042430447.1_3864 or lcl_NC_056001.1_prot_XP_042430448.1_3865 or lcl_NC_056001.1_prot_XP_042430449.1_3866 or lcl_NC_056001.1_prot_XP_042430450.1_3867 | -
Carbamoyl-phosphate:L-ornithine carbamoyltransferase | L-Ornithine + Carbamoyl phosphate <=> Orthophosphate + L-Citrulline | chloroplast | 2.1.3.3 | LOC121992927 or LOC121996922 or LOC122018747 or LOC122022622 | -

Genes: LOC122027017, LOC122029324, LOC122051435, LOC122055660, lcl_NC_055990.1_prot_XP_042468513.1_894, lcl_NC_055990.1_prot_XP_042468514.1_895, lcl_NC_055991.1_prot_XP_042473131.1_588, lcl_NC_056004.1_prot_XP_042440891.1_16, lcl_NC_056004.1_prot_XP_042440892.1_17, lcl_NC_056004.1_prot_XP_042440893.1_18, lcl_NC_056006.1_prot_XP_042448208.1_2050, lcl_NC_056006.1_prot_XP_042448209.1_2051, lcl_NC_056006.1_prot_XP_042448210.1_2052, lcl_NC_056007.1_prot_XP_042448324.1_2119, lcl_NC_056007.1_prot_XP_042448325.1_2120, lcl_NC_056007.1_prot_XP_042448327.1_2121, LOC121992927, LOC121996922, LOC122018747, LOC122022622, lcl_NC_055988.1_prot_XP_042459429.1_4584, lcl_NC_056000.1_prot_XP_042421496.1_4057, lcl_NC_056000.1_prot_XP_042421497.1_4058, lcl_NC_056000.1_prot_XP_042421498.1_4059, lcl_NC_056001.1_prot_XP_042430447.1_3864, lcl_NC_056001.1_prot_XP_042430448.1_3865, lcl_NC_056001.1_prot_XP_042430449.1_3866, lcl_NC_056001.1_prot_XP_042430450.1_3867